blankName (saracardoso/Metabolic_Models): Protein modification
Organism: Homo sapiens
8 reactions and 205 genes.

- [protein]-omega-N-(ADP-D-ribosyl)-L-arginine + H2O -> [protein]-L-arginine + ADP-ribose in the cytosol. MAR07624 (EC 3.2.2.19), encoded by ADPRH. KEGG R07626; MetaNetX MNXR111228. Closed in the default model.
- [protein]-L-arginine + H2O -> [protein]-L-citrulline + NH4+ in the cytosol. MAR07622 (EC 3.5.3.15), encoded by PADI2 or PADI3 or PADI1 or PADI4 or PADI6. KEGG R02621; MetaNetX MNXR107622. Closed in the default model.
- [protein]-L-citrulline + H2O -> [protein] + citrulline in the cytosol. MAR09735, no gene assigned. Closed in the default model.
- [protein] + asparagine -> [protein]-L-asparagine + H2O in the cytosol. MAR07282, no gene assigned. Closed in the default model.
- [protein] + arginine -> [protein]-L-arginine + H2O in the cytosol. MAR07621, no gene assigned. Closed in the default model.
- H2O + N(omega)-(ADP-D-ribosyl)-L-arginine -> ADP-ribose + arginine in the cytosol. MAR07626 (EC 3.2.2.19), encoded by ADPRH. KEGG R01886; MetaNetX MNXR107218. Closed in the default model.
- [protein]-L-tyrosine + ATP -> [protein]-tyrosine-phosphate + ADP + H+ in the cytosol. MAR07617 (EC 2.7.10.1, 2.7.10.2, 2.7.12.1, 2.7.12.2), encoded by (ERBB2 and EGFR) or (MAP2K2 and MAP2K1) or (PTK2B and EPHA1 and LCK) or (FLT4 and KDR) or FGR or MATK or DYRK4 or BTK or FYN or CLK1 or INSRR or MUSK or MAP2K3 or EPHA3 or ROS1 or STYK1 or TNK2 or LTK or ERBB3 or MAP2K4 or TIE1 or FGFR2 or FGFR3 or TESK2 or EPHA8 or TXK or MAP2K7 or FGFR1 or EPHA6 or TYRO3 or JAK2 or ABL1 or PTK6 or HCK or BMX or FLT1 or CSK or DYRK1B or TYK2 or JAK3 or MET or EPHB6 or TESK1 or MAP2K6 or FRK or PTK7 or TTK or CLK4 or ITK or PDGFRB or ZAP70 or EPHA4 or TEK or FLT3 or SRMS or DYRK2 or EPHB2 or PDGFRA or EPHA7 or TEC or BLK or MAP2K5 or IGF1R or NTRK3 or LMTK3 or EPHA2 or ABL2 or DYRK3 or EPHA5 or NTRK2 or FER or MERTK or EPHB1 or KIT or DYRK1A or FGFR4 or JAK1 or DDR2 or RYK or MST1R or LMTK2 or SYK or RET or AXL or SPRYD3 or PBK or ROR2 or PTK2 or ALK or INSR or PEAK1 or TNK1 or YES1 or CLK2 or ERBB4 or CLK3 or FES or CSF1R or EPHB3 or EPHA10 or ROR1 or EPHB4 or SRC or NTRK1 or DDR1 or INSL3 or LYN or PRAG1. KEGG R02584; MetaNetX MNXR107595. Closed in the default model.
- [protein]-tyrosine-phosphate + H2O -> [protein]-L-tyrosine + Pi in the cytosol. MAR07618 (EC 3.1.3.48), encoded by PTPRN or PTPRU or EYA2 or PTPN3 or PTPN21 or PTPN18 or PTPN23 or CDC14A or DUSP13B or PTPRH or PTPRC or CDC14B or DUSP12 or SSH1 or PTPN4 or MTMR3 or CDKN3 or CDC25B or EYA1 or PTPRS or PTPRZ1 or DUSP3 or PTPMT1 or PTPN5 or DUSP16 or PTPN6 or PTP4A1 or EYA4 or EPM2A or DUSP22 or DNAJC6 or DUSP1 or DUSP4 or PTPRB or PTPN12 or STYXL1 or DUSP9 or PTPRE or PTPRA or DUSP26 or PTPN22 or DUSP5 or DUSP6 or SSH2 or PTPRF or DUSP10 or ACP1 or PTPN7 or DUSP11 or PTPRG or PTPRJ or DUSP15 or PTPRO or PTPN14 or PTPRK or PTPRR or PTPRD or PTPRN2 or DUSP2 or PTPDC1 or EYA3 or CDC25C or DUSP23 or DUSP19 or PTPN13 or CDC25A or DUSP7 or DUSP18 or PTPN9 or FRMPD2 or SSH3 or PTPRM or PTPN2 or PTPN11 or PTP4A2 or PTP4A3 or DUSP8 or DUSP28 or DUSP29 or DUSP21 or PTPRT or PTPN1 or STYXL2 or CHMP4A or TPTE or DUSP14. KEGG R02585; MetaNetX MNXR107596. Closed in the default model.

Genes: ERBB2, EGFR, MAP2K2, MAP2K1, PTK2B, EPHA1, LCK, FLT4, KDR, FGR, MATK, DYRK4, BTK, FYN, CLK1, INSRR, MUSK, MAP2K3, EPHA3, ROS1, STYK1, TNK2, LTK, ERBB3, MAP2K4, TIE1, FGFR2, FGFR3, TESK2, EPHA8, TXK, MAP2K7, FGFR1, EPHA6, TYRO3, JAK2, ABL1, PTK6, HCK, BMX, FLT1, CSK, DYRK1B, TYK2, JAK3, MET, EPHB6, TESK1, MAP2K6, FRK, PTK7, TTK, CLK4, ITK, PDGFRB, ZAP70, EPHA4, TEK, FLT3, SRMS, DYRK2, EPHB2, PDGFRA, EPHA7, TEC, BLK, MAP2K5, IGF1R, NTRK3, LMTK3, EPHA2, ABL2, DYRK3, EPHA5, NTRK2, FER, MERTK, EPHB1, KIT, DYRK1A, FGFR4, JAK1, DDR2, RYK, MST1R, LMTK2, SYK, RET, AXL, SPRYD3, PBK, ROR2, PTK2, ALK, INSR, PEAK1, TNK1, YES1, CLK2, ERBB4, CLK3, FES, CSF1R, EPHB3, EPHA10, ROR1, EPHB4, SRC, NTRK1, DDR1, INSL3, LYN, PRAG1, PTPRN, PTPRU, EYA2, PTPN3, PTPN21, PTPN18, PTPN23, CDC14A, DUSP13B, PTPRH, PTPRC, CDC14B, DUSP12, SSH1, PTPN4, MTMR3, CDKN3, CDC25B, EYA1, PTPRS, PTPRZ1, DUSP3, PTPMT1, PTPN5, DUSP16, PTPN6, PTP4A1, EYA4, EPM2A, DUSP22, DNAJC6, DUSP1, DUSP4, PTPRB, PTPN12, STYXL1, DUSP9, PTPRE, PTPRA, DUSP26, PTPN22, DUSP5, DUSP6, SSH2, PTPRF, DUSP10, ACP1, PTPN7, DUSP11, PTPRG, PTPRJ, DUSP15, PTPRO, PTPN14, PTPRK, PTPRR, PTPRD, PTPRN2, DUSP2, PTPDC1, EYA3, CDC25C, DUSP23, DUSP19, PTPN13, CDC25A, DUSP7, DUSP18, PTPN9, FRMPD2, SSH3, PTPRM, PTPN2, PTPN11, PTP4A2, PTP4A3, DUSP8, DUSP28, DUSP29, DUSP21, PTPRT, PTPN1, STYXL2, CHMP4A, TPTE, DUSP14, PADI2, PADI3, PADI1, PADI4, PADI6, ADPRH